HS (PaulineGHG/aucomana): L-idonate degradation
Organism: an organism or community that the file does not name
3 reactions and 5 genes.

- L-idonate + NAD(P)+ <-> 5-dehydro-D-gluconate + NAD(P)H + H+ in the cytosol. L-idonate 5-dehydrogenase, encoded by EcHS_A4523.
- D-gluconate + NAD(P)+ <-> 5-dehydro-D-gluconate + NAD(P)H + H+ in the cytosol. gluconate 5-dehydrogenase, encoded by (EcHS_A4522) or (EcHS_A2913).
- ATP + D-gluconate -> H+ + D-gluconate 6-phosphate + ADP in the cytosol. thermosensitive gluconokinase, encoded by (EcHS_A3636) or (EcHS_A4524).

Genes: EcHS_A4523, EcHS_A4522, EcHS_A2913, EcHS_A3636, EcHS_A4524